KBase model GCF_000231405.2, a genome-scale metabolic model of Desulfitobacterium metallireducens DSM 15288: subsystems with one or two reactions
The model file names no subsystems; reactions are grouped by the subsystem or pathway that their identifiers have in BiGG, VMH, KEGG or MetaCyc, so a group may be only a fragment of its pathway.

Cysteine Metabolism
- H2O + ATP + GTP + Sulfate <-> Phosphate + PPi + GDP + H+ + APS in the cytosol. Sulfate adenyltransferase, encoded by DESME_RS13745.
- H2S2O3 + O-Acetyl-L-serine + trdrd -> Acetate + H+ + Sulfite + L-Cysteine + trdox in the cytosol. O3-acetyl-L-serine:thiosulfate 2-amino-2-carboxyethyltransferase (reducing, L-cysteine-forming) (EC 2.5.1.47, 2.5.1.49), encoded by DESME_RS06440.

glycerol-3-phosphate to cytochrome bo oxidase electron transfer
- Glycerol-3-phosphate + Ubiquinone-8 -> Glycerone-phosphate + Ubiquinol-8 in the cytosol. sn-glycerol 3-phosphate:ubiquinone-8 oxidoreductase (EC 1.1.5.3, 1.1.99.5), encoded by DESME_RS14565 and DESME_RS14570.
- Glycerol-3-phosphate + 2-Demethylmenaquinone 8 -> Glycerone-phosphate + 2-Demethylmenaquinol 8 in the cytosol. anaerobic glycerol-3-phosphate dehydrogenase (EC 1.1.5.3, 1.1.99.5), encoded by DESME_RS14565 and DESME_RS14570.

(aminomethyl)phosphonate degradation
- H2O + PPi -> 2 Phosphate + H+ in the cytosol. diphosphate phosphohydrolase (EC 3.6.1.1), encoded by DESME_RS04465.

Nitrogen metabolism
- NADH + H+ + 2 NO <-> H2O + NAD + Nitrous oxide in the cytosol. nitrous-oxide:NAD+ oxidoreductase (EC 1.7.1.14), encoded by DESME_RS08375 or DESME_RS08370.
- H+ + H2CO3 <-> H2O + CO2 in the cytosol. carbonate hydro-lyase (carbon-dioxide-forming) (EC 4.2.1.1), encoded by DESME_RS09865.

Taurine and hypotaurine metabolism
- ATP + Acetate <-> ADP + Acetylphosphate in the cytosol. ATP:acetate phosphotransferase (EC 2.7.2.1, 2.7.2.15), encoded by DESME_RS11310.
- Phosphate + Acetyl-CoA <-> CoA + Acetylphosphate in the cytosol. acetyl-CoA:phosphate acetyltransferase (EC 2.3.1.8), encoded by DESME_RS11670.

Transport, Vacuolar
- H2O [cytosol] -> H2O [extracellular space]. H2Ot5, no gene assigned.

Purine and Pyrimidine Biosynthesis
- S-Dihydroorotate + Menaquinone 8 -> Orotate + Menaquinol 8 in the cytosol. dihydroorotic acid (menaquinone-8) (EC 1.3.3.1), encoded by DESME_RS11605 and DESME_RS11600.

Naphthalene degradation
- Fumarate + 2-Methylnaphthalene -> Naphthyl-2-methyl-succinic acid in the cytosol. rxn04712 (EC 4.1.99.-), encoded by DESME_RS08265.
- Succinyl-CoA + Naphthyl-2-methyl-succinic acid <-> Succinate + Naphthyl-2-methyl-succinyl-CoA in the cytosol. rxn04713 (EC 2.8.3.-), encoded by DESME_RS03090 and DESME_RS03175.

poly(ribitol phosphate) wall teichoic acid biosynthesis I (B. subtilis)
- UDP-N-acetyl-D-mannosamine + Undecaprenyl diphospho N-acetyl-glucosamine <-> UDP + N-Acetyl-beta-D-mannosaminyl-1,4-N-acetyl-D- glucosaminyldiphosphoundecaprenol in the cytosol. UDP-N-acetyl-D-mannosamine:N-acetyl-beta-D-glucosaminyldiphosphoundecaprenol beta-1,4-N-acetylmannosaminyltransferase (EC 2.4.1.187), encoded by DESME_RS14795.

catechol degradation to beta-ketoadipate
- Muconolactone <-> H+ + cis,cis-Muconate in the cytosol. 2,5-Dihydro-5-oxofuran-2-acetate lyase (decyclizing) (EC 5.5.1.1), encoded by DESME_RS00720.

Fructose and mannose metabolism
- L-Fuculose1-phosphate <-> Glycerone-phosphate + L-Lactaldehyde in the cytosol. L-Fuculose-1-phosphate lactaldehyde-lyase (EC 4.1.2.17), encoded by DESME_RS11230.
- D-fructose-1-phosphate <-> Glycerone-phosphate + D-Glyceraldehyde in the cytosol. D-Fructose 1-phosphate D-glyceraldehyde-3-phosphate-lyase (EC 4.1.2.13), encoded by DESME_RS14955.

Teichoic acid biosynthesis
- Isopentenyldiphosphate + all-trans-Hexaprenyl diphosphate -> PPi + H+ + all-trans-Heptaprenyl diphosphate in the cytosol. trans-hexaprenyltranstransferase (EC 2.5.1.-, 2.5.1.30), encoded by DESME_RS02420 or (DESME_RS08810 and DESME_RS04790 and DESME_RS08900).

superpathway of phospholipid biosynthesis I (bacteria)
- Glycerol-3-phosphate + strcoa -> CoA + 1-octadecanoyl-sn-glycerol 3-phosphate in the cytosol. acyl-CoA:sn-glycerol-3-phosphate 1-O-acyltransferase (EC 2.3.1.15), encoded by DESME_RS11295 and DESME_RS09320.

Carbon fixation in photosynthetic organisms
- Sedoheptulose 1,7-bisphosphate <-> Glycerone-phosphate + D-Erythrose4-phosphate in the cytosol. Sedoheptulose 1,7-bisphosphate D-glyceraldehyde-3-phosphate-lyase (EC 4.1.2.-, 4.1.2.13), encoded by DESME_RS14955.
- D-fructose-6-phosphate + Glyceraldehyde3-phosphate <-> D-Xylulose5-phosphate + D-Erythrose4-phosphate in the cytosol. D-Fructose 6-phosphate:D-glyceraldehyde-3-phosphate glycolaldehyde transferase (EC 2.2.1.1), encoded by DESME_RS14670 or DESME_RS14675.

Peptidoglycan Metabolism
- ATP + NH3 + Undecaprenyl-diphospho-N-acetylmuramoyl-(N-acetylglucosamine)-L-alanyl-D-glutamyl-L-lysyl-D-alanyl-D-alanine -> ADP + Phosphate + H+ + Undecaprenyl-diphospho-N-acetylmuramoyl-(N-acetylglucosamine)-L-alanyl-D-glutaminyl-L-lysyl-D-alanyl-D-alanine in the cytosol. Undecaprenyl-diphospho-N-acetylmuramoyl-(N-acetylglucosamine)- (EC 6.3.1.2), encoded by DESME_RS03945 and DESME_RS06205.

Pentose and glucuronate interconversions
- UTP + Glucose-1-phosphate <-> PPi + UDP-glucose in the cytosol. UTP:alpha-D-glucose-1-phosphate uridylyltransferase (EC 2.7.7.9), encoded by DESME_RS13960.

Galactose metabolism
- ATP + D-Tagatose 6-phosphate <-> ADP + H+ + D-Tagatose 1,6-biphosphate in the cytosol. ATP:D-tagatose-6-phosphate 1-phosphotransferase (EC 2.7.1.11, 2.7.1.144, 2.7.1.56), encoded by DESME_RS04355 and DESME_RS06255.
- UDP-glucose <-> UDP-galactose in the cytosol. UDPglucose 4-epimerase (EC 5.1.3.2), encoded by DESME_RS13750 and DESME_RS12270 and DESME_RS07955.

Lipoic acid metabolism
- ATP + Lipoate <-> PPi + Lipoyl-AMP in the cytosol. ATP:lipoate adenylyltransferase (EC 2.7.7.63), encoded by DESME_RS03600.

superpathway of chorismate metabolism
- H2O + GTP -> Formate + H+ + 7,8-Dihydroneopterin 3'-triphosphate in the cytosol. GTP 7,8-8,9-dihydrolase (EC 3.5.4.16), encoded by DESME_RS06330.
- 1-4-Dihydroxy-2-naphthoate + Farnesylfarnesylgeraniol -> CO2 + PPi + 2-Demethylmenaquinol 8 in the cytosol. 1,4-dihydroxy-2-naphthoate octaprenyltransferase (EC 2.5.1.74), no gene assigned.

Oxidoreduction of electron transfer metabolites
- NADH [cytosol] + 4.5 H+ [cytosol] + Ubiquinone-8 [cytosol] <-> NAD [cytosol] + 3.5 H+ [extracellular space] + Ubiquinol-8 [cytosol]. NADH dehydrogenase (ubiquinone-8 & 3.5 protons) (EC 1.6.5.3), encoded by DESME_RS11010 and DESME_RS11025 and DESME_RS10990 and DESME_RS11015 and DESME_RS11005 and DESME_RS11035 and DESME_RS10995 and DESME_RS11000 and DESME_RS11030 and DESME_RS11020 and DESME_RS10985.

rubber biosynthesis
- Isopentenyldiphosphate + Farnesyldiphosphate -> PPi + H+ + trans,trans,cis-Geranylgeranyl diphosphate in the cytosol. Farnesyl diphosphate:Isopentenyl diphosphate farnesyl cistransferase (EC 2.5.1.-), encoded by DESME_RS10835.

Glutathione metabolism
- H2O + Cys-Gly <-> Glycine + L-Cysteine in the cytosol. L-cysteinylglycine dipeptidase (EC 3.4.11.1, 3.4.11.2, 3.4.11.23), encoded by DESME_RS01495 or DESME_RS10045 or DESME_RS14480 or DESME_RS06355.
- L-Glutamate + Cys-Gly -> H2O + GSH in the cytosol. glutathione gamma-glutamylaminopeptidase (EC 2.3.2.2, 3.4.19.13), no gene assigned.

Phenylalanine metabolism
- NAD + 4 H+ + (3S)-3-Hydroxyadipyl-CoA <-> NADH + 3-Oxoadipyl-CoA in the cytosol. (S)-3-hydroxyacyl-CoA:NAD+ oxidoreductase (EC 1.1.1.157, 1.1.1.35), encoded by DESME_RS14045 and DESME_RS08680.
- 2-Oxoglutarate + L-Phenylalanine <-> L-Glutamate + Phenylpyruvate in the cytosol. L-Phenylalanine:2-oxoglutarate aminotransferase (EC 2.6.1.1, 2.6.1.5, 2.6.1.57), encoded by (DESME_RS05745 and DESME_RS04810) or DESME_RS14150.

molybdenum cofactor biosynthesis
- H2O [cytosol] + ATP [cytosol] + Molybdate [extracellular space] -> ADP [cytosol] + Phosphate [cytosol] + H+ [cytosol] + Molybdate [cytosol]. ATP phosphohydrolase (molybdate-importing) (EC 3.6.3.29, 3.A.1.8.-), encoded by DESME_RS11490.

ATP biosynthesis
- ADP [cytosol] + Phosphate [cytosol] + 4 H+ [extracellular space] <-> H2O [cytosol] + ATP [cytosol] + 3 H+ [cytosol]. F(1)-ATPase (EC 3.6.3.14, 7.1.2.2), encoded by DESME_RS14850 and DESME_RS14840 and DESME_RS14830 and DESME_RS14835 and DESME_RS14845.

adenosylcobalamin biosynthesis II (aerobic)
- S-Adenosyl-L-methionine + UroporphyrinogenIII <-> S-Adenosyl-homocysteine + H+ + Precorrin 1 in the cytosol. S-adenosyl-L-methionine:uroporphyrinogen-III C-methyltransferase (EC 2.1.1.107), encoded by DESME_RS08860.
- S-Adenosyl-L-methionine + Precorrin 1 <-> S-Adenosyl-homocysteine + Precorrin 2 in the cytosol. S-adenosyl-L-methionine:precorrin-1 C-methyltransferase (EC 2.1.1.107), encoded by DESME_RS08860.

D-Alanine metabolism
- L-Alanine <-> D-Alanine in the cytosol. alanine racemase (EC 5.1.1.1), encoded by DESME_RS03920 and DESME_RS14970.
- ATP + 2 D-Alanine -> ADP + Phosphate + H+ + Ala-Ala in the cytosol. D-AlanineD-Alanine ligase (ADP-forming) (EC 6.3.2.4), no gene assigned.

ophiobolin F biosynthesis
- Isopentenyldiphosphate + Geranylgeranyl diphosphate -> PPi + H+ + pendp in the cytosol. geranylgeranyl-diphosphate:isopentenyl-diphosphate transtransferase (EC 2.5.1.81), encoded by DESME_RS02420 or (DESME_RS08810 and DESME_RS08900) or DESME_RS04790.

enterobacterial common antigen biosynthesis
- UDP-N-acetylglucosamine + Undecaprenylphosphate <-> UMP + Undecaprenyl diphospho N-acetyl-glucosamine in the cytosol. UDP-N-acetyl-D-glucosamine:undecaprenyl-phosphate N-acetyl-D-glucosamine phosphotransferase (EC 2.7.8.33), encoded by DESME_RS05085.

Quinone Biosynthesis
- Isopentenyldiphosphate + pendp -> PPi + H+ + all-trans-Hexaprenyl diphosphate in the cytosol. PPTT (EC 2.5.1.-, 2.5.1.33), encoded by DESME_RS02420 or (DESME_RS08810 and DESME_RS08900) or DESME_RS04790.

Selenocompound metabolism
- H2O + ATP + Selenide <-> Phosphate + AMP + 2 H+ + Selenophosphate in the cytosol. ATP:selenide, water phosphotransferase (EC 2.7.9.3), encoded by DESME_RS12000.

L-methionine salvage from L-homocysteine
- Homocysteine + S-Methyl-L-methionine <-> 2 L-Methionine + H+ in the cytosol. S-methylmethionine homocysteine transmethylase (EC 2.1.1.10), encoded by DESME_RS08155.

long-chain fatty acid activation
- ATP + CoA + ocdca -> PPi + AMP + H+ + strcoa in the cytosol. acyl-coenzyme A ligase (EC 6.2.1.3), encoded by DESME_RS10435 and DESME_RS09610.
- ATP + CoA + Myristic acid -> PPi + AMP + H+ + Myristoyl-CoA in the cytosol. acyl-coenzyme A ligase (EC 6.2.1.3), encoded by DESME_RS10435 and DESME_RS09610.

Valine, leucine, and isoleucine metabolism
- NAD + 3-Hydroxyisobutyrate <-> NADH + H+ + 3-Oxo-2-methylpropanoate in the cytosol. 3-Hydroxy-2-methylpropanoate:NAD+ oxidoreductase (EC 1.1.1.31), encoded by DESME_RS14045 and DESME_RS08680.
- NAD + 2-Isopropylmalate -> NADH + CO2 + 4MOP in the cytosol. 3-isopropylmalate dehydrogenase, no gene assigned.

Central Metabolism
- CO2 + H+ + Succinyl-CoA + Reducedferredoxin <-> CoA + 2-Oxoglutarate + Oxidizedferredoxin in the cytosol. 2-oxoglutarate synthase (rev) (EC 1.2.7.3), encoded by DESME_RS09750 or DESME_RS09740 or DESME_RS09745 or DESME_RS09755.

Channel-type facilitator
- H+ [extracellular space] + K+ [cytosol] <-> H+ [cytosol] + K+ [extracellular space]. potassium transport out via proton antiport (EC 2.A.37.-.-), encoded by DESME_RS03925 or DESME_RS07450 or (DESME_RS07455 and DESME_RS03930).

Carbohydrates and related molecules
- H+ + Tartrate -> CO2 + Glycerate in the cytosol. (R,R)-tartrate carboxy-lyase (D-glycerate-forming) (EC 4.1.1.73), encoded by DESME_RS04395.

Biosynthesis of siderophore group nonribosomal peptides
- Isochorismate -> Pyruvate + SALC in the cytosol. isochorismate pyruvate-lyase (salicylate-forming) (EC 4.2.99.21), encoded by DESME_RS08265.

Nucleotide Metabolism
- AMP + Triphosphate <-> ADP + PPi in the cytosol. adenylate kinase (Inorganic triphosphate), encoded by DESME_RS01490.

arsenic detoxification (mammals)
- Arsenite [cytosol] <-> Arsenite [extracellular space]. arsenite transporter via uniport, encoded by DESME_RS07445 and DESME_RS04895.

superpathway of histidine, purine, and pyrimidine biosynthesis
- S-Dihydroorotate + Ubiquinone-8 -> Orotate + Ubiquinol-8 in the cytosol. (S)-dihydroorotate:quinone oxidoreductase (EC 1.3.3.1, 1.3.5.2), encoded by DESME_RS11605 and DESME_RS11600.

Transport, Outer Membrane Porin
- K+ [extracellular space] <-> K+ [cytosol]. Potassium uptake (EC 1.A.1.-.-), encoded by DESME_RS03615.

sedoheptulose bisphosphate bypass
- ATP + Sedoheptulose7-phosphate <-> ADP + H+ + Sedoheptulose 1,7-bisphosphate in the cytosol. ATP:Sedoheptulose 7-phosphate 1-phosphotransferase (EC 2.7.1.11), encoded by DESME_RS04355 and DESME_RS06255.

Fatty acid activation
- ATP + CoA + octadecenoate -> PPi + AMP + Octadecenoyl-CoA in the cytosol. fatty-acid--CoA ligase (octadecenoate), encoded by DESME_RS10435 and DESME_RS09610.

Toluene degradation
- H2O + NADP + p-Hydroxybenzaldehyde -> NADPH + 2 H+ + 4-Hydroxybenzoate in the cytosol. 4-Hydroxybenzaldehyde:NADP+ oxidoreductase (EC 1.2.1.7), no gene assigned.

Fatty acid synthesis
- 16 NADPH + 15 H+ + Acetoacetyl-ACP + 7 Malonyl-acyl-carrierprotein- -> 8 H2O + 16 NADP + 7 CO2 + 7 ACP + Octadecanoyl-ACP in the cytosol. Fatty acid biosynthesis (n-C18:0), no gene assigned.

L-lysine biosynthesis I
- Pyruvate + L-Aspartate4-semialdehyde -> 2 H2O + H+ + Dihydrodipicolinate in the cytosol. L-Aspartate-4-semialdehyde hydro-lyase (adding pyruvate and cyclizing) (EC 4.2.1.52), no gene assigned.

L-leucine degradation I
- NAD + CoA + 4MOP -> NADH + CO2 + Isovaleryl-CoA in the cytosol. 4-methyl-2-oxopentanoate:NAD+ oxidoreductase (CoA-mehtylpropanoylating) (EC 1.2.1.25), no gene assigned.